One subsystem of ecModel_batch (SysBioChalmers/EnzymeConstrained_humanModels), a genome-scale metabolic model of Homo sapiens: 165 reactions and 43 genes.

reaction | equation | compartment | EC | gene rule | PMID
HMR_8777 | hydroxypyruvate -> CO2 + glycolaldehyde | mitochondria | - | - | -
(arm) | glycolaldehyde + H2O + NAD+ -> pmet_HMR_8778 | mitochondria | - | ALDH3A2 or ALDH2 or ALDH1B1 or ALDH9A1 or ALDH7A1 | -
(No1) | 7.9365e-05 prot_P51648 [extracellular] + pmet_HMR_8778 [mitochondria] -> glycolate [mitochondria] + H+ [mitochondria] + NADH [mitochondria] | several | - | ALDH3A2 | -
(No2) | 7.9365e-05 prot_P05091 [extracellular] + pmet_HMR_8778 [mitochondria] -> glycolate [mitochondria] + H+ [mitochondria] + NADH [mitochondria] | several | - | ALDH2 | -
(No3) | 7.9365e-05 prot_P30837 [extracellular] + pmet_HMR_8778 [mitochondria] -> glycolate [mitochondria] + H+ [mitochondria] + NADH [mitochondria] | several | - | ALDH1B1 | -
(No4) | 7.9365e-05 prot_P49189 [extracellular] + pmet_HMR_8778 [mitochondria] -> glycolate [mitochondria] + H+ [mitochondria] + NADH [mitochondria] | several | - | ALDH9A1 | -
(No5) | 7.9365e-05 prot_P49419 [extracellular] + pmet_HMR_8778 [mitochondria] -> glycolate [mitochondria] + H+ [mitochondria] + NADH [mitochondria] | several | - | ALDH7A1 | -
(No1) | H+ [cytosol] + hydroxypyruvate [cytosol] + NADPH [cytosol] + 4.2735e-06 prot_Q9UBQ7 [extracellular] -> glycerate [cytosol] + NADP+ [cytosol] | several | - | GRHPR | -
(No1) | ATP [cytosol] + D-xylulose [cytosol] + 2.5025e-05 prot_P50053 [extracellular] -> ADP [cytosol] + D-xylulose-1-phosphate [cytosol] | several | - | KHK | -
(arm) | D-xylulose-1-phosphate -> pmet_HMR_8773 | cytosol | - | ALDOC or ALDOA | -
(No1) | 4.6529e-06 prot_P09972 [extracellular] + pmet_HMR_8773 [cytosol] -> DHAP [cytosol] + glycolaldehyde [cytosol] | several | - | ALDOC | -
(reversible) (arm) | DHAP + glycolaldehyde -> pmet_HMR_8773_REV | cytosol | - | ALDOC or ALDOA | -
(reversible) (No1) | 4.6529e-06 prot_P09972 [extracellular] + pmet_HMR_8773_REV [cytosol] -> D-xylulose-1-phosphate [cytosol] | several | - | ALDOC | -
(reversible) (No2) | 4.6529e-06 prot_P04075 [extracellular] + pmet_HMR_8773_REV [cytosol] -> D-xylulose-1-phosphate [cytosol] | several | - | ALDOA | -
(arm) | glycolaldehyde + H2O + NAD+ -> pmet_HMR_8775 | cytosol | - | ALDH3B1 or ALDH3A2 or ALDH3A1 or ALDH9A1 or ALDH7A1 | -
(No1) | 6.132e-06 prot_P43353 [extracellular] + pmet_HMR_8775 [cytosol] -> glycolate [cytosol] + H+ [cytosol] + NADH [cytosol] | several | - | ALDH3B1 | -
(No2) | 7.9365e-05 prot_P51648 [extracellular] + pmet_HMR_8775 [cytosol] -> glycolate [cytosol] + H+ [cytosol] + NADH [cytosol] | several | - | ALDH3A2 | -
(No3) | 6.132e-06 prot_P30838 [extracellular] + pmet_HMR_8775 [cytosol] -> glycolate [cytosol] + H+ [cytosol] + NADH [cytosol] | several | - | ALDH3A1 | -
(No4) | 7.9365e-05 prot_P49189 [extracellular] + pmet_HMR_8775 [cytosol] -> glycolate [cytosol] + H+ [cytosol] + NADH [cytosol] | several | - | ALDH9A1 | -
(No5) | 7.9365e-05 prot_P49419 [extracellular] + pmet_HMR_8775 [cytosol] -> glycolate [cytosol] + H+ [cytosol] + NADH [cytosol] | several | - | ALDH7A1 | -
(No2) | 4.6529e-06 prot_P04075 [extracellular] + pmet_HMR_8773 [cytosol] -> DHAP [cytosol] + glycolaldehyde [cytosol] | several | - | ALDOA | -
(arm) | glyoxalate + H2O + NAD+ -> pmet_HMR_8780 | cytosol | - | LDHB or UEVLD or LDHD | -
(No1) | 4.6296e-06 prot_P07195 [extracellular] + pmet_HMR_8780 [cytosol] -> H+ [cytosol] + NADH [cytosol] + oxalate [cytosol] | several | - | LDHB | -
(No2) | 4.6296e-06 prot_Q8IX04 [extracellular] + pmet_HMR_8780 [cytosol] -> H+ [cytosol] + NADH [cytosol] + oxalate [cytosol] | several | - | UEVLD | -
(No3) | 1.8519e-07 prot_Q86WU2 [extracellular] + pmet_HMR_8780 [cytosol] -> H+ [cytosol] + NADH [cytosol] + oxalate [cytosol] | several | - | LDHD | -
(No1) | H+ [cytosol] + hydroxypyruvate [cytosol] + NADH [cytosol] + 4.2735e-06 prot_Q9UBQ7 [extracellular] -> glycerate [cytosol] + NAD+ [cytosol] | several | - | GRHPR | -
(arm) | isocitrate + NADP+ -> pmet_HMR_0710 | cytosol | - | IDH1 or IDH2 | -
(No1) | pmet_HMR_0710 [cytosol] + 4.7646e-06 prot_O75874 [extracellular] -> AKG [cytosol] + CO2 [cytosol] + H+ [cytosol] + NADPH [cytosol] | several | - | IDH1 | -
(No2) | pmet_HMR_0710 [cytosol] + 4.7646e-06 prot_P48735 [extracellular] -> AKG [cytosol] + CO2 [cytosol] + H+ [cytosol] + NADPH [cytosol] | several | - | IDH2 | -
(No1) | acetoacetate [mitochondria] + succinyl-CoA [mitochondria] + 2.8258e-06 prot_P55809 [extracellular] -> acetoacetyl-CoA [mitochondria] + succinate [mitochondria] | several | - | OXCT1 | -
(arm) | CoA + GTP + succinate -> pmet_HMR_4147 | mitochondria | - | KANK1 or SUCLA2 or SUCLG1 or SUCLG2 | -
(No1) | pmet_HMR_4147 [mitochondria] + 3.9179e-06 prot_Q14678 [extracellular] -> GDP [mitochondria] + Pi [mitochondria] + succinyl-CoA [mitochondria] | several | - | KANK1 | -
(arm) | ADP + Pi + succinyl-CoA -> pmet_HMR_4152 | mitochondria | - | SUCLA2 or SUCLG1 or SUCLG2 | -
(No1) | 1.382e-06 prot_Q9P2R7 [extracellular] + pmet_HMR_4152 [mitochondria] -> ATP [mitochondria] + CoA [mitochondria] + succinate [mitochondria] | several | - | SUCLA2 | -
(reversible) (arm) | ATP + CoA + succinate -> pmet_HMR_4152_REV | mitochondria | - | SUCLA2 or SUCLG1 or SUCLG2 | -
(reversible) (No1) | 3.9179e-06 prot_Q9P2R7 [extracellular] + pmet_HMR_4152_REV [mitochondria] -> ADP [mitochondria] + Pi [mitochondria] + succinyl-CoA [mitochondria] | several | - | SUCLA2 | -
(reversible) (arm) | GDP + Pi + succinyl-CoA -> pmet_HMR_4147_REV | mitochondria | - | KANK1 or SUCLA2 or SUCLG1 or SUCLG2 | -
(reversible) (No1) | 1.382e-06 prot_Q14678 [extracellular] + pmet_HMR_4147_REV [mitochondria] -> CoA [mitochondria] + GTP [mitochondria] + succinate [mitochondria] | several | - | KANK1 | -
(reversible) (arm) | succinate + ubiquinone -> pmet_HMR_4652_REV | mitochondria | - | SDHA or SDHB or SDHC or SDHD | -
(reversible) (No1) | 1.6633e-06 prot_P31040 [extracellular] + pmet_HMR_4652_REV [mitochondria] -> fumarate [mitochondria] + ubiquinol [mitochondria] | several | - | SDHA | -
(No1) | fumarate [mitochondria] + H2O [mitochondria] + 1.3603e-06 prot_P07954 [extracellular] -> malate [mitochondria] | several | - | FH | -
(reversible) (No1) | malate [mitochondria] + NAD+ [mitochondria] + 1.1111e-06 prot_P40926 [extracellular] -> H+ [mitochondria] + NADH [mitochondria] + OAA [mitochondria] | several | - | MDH2 | -
(No1) | H+ [mitochondria] + NADH [mitochondria] + OAA [mitochondria] + 3.5251e-08 prot_P40926 [extracellular] -> malate [mitochondria] + NAD+ [mitochondria] | several | - | MDH2 | -
(reversible) (No1) | malate [mitochondria] + 5.144e-07 prot_P07954 [extracellular] -> fumarate [mitochondria] + H2O [mitochondria] | several | - | FH | -
(arm) | fumarate + ubiquinol -> pmet_HMR_4652 | mitochondria | - | SDHA or SDHB or SDHC or SDHD | -
(No1) | pmet_HMR_4652 [mitochondria] + 3.4897e-06 prot_P31040 [extracellular] -> succinate [mitochondria] + ubiquinone [mitochondria] | several | - | SDHA | -
(reversible) (arm) | FAD + succinate -> pmet_HMR_8743_REV | mitochondria | - | SDHA or SDHB or SDHC or SDHD | -
(reversible) (No1) | 1.6633e-06 prot_P31040 [extracellular] + pmet_HMR_8743_REV [mitochondria] -> FADH2 [mitochondria] + fumarate [mitochondria] | several | - | SDHA | -
(arm) | FADH2 + fumarate -> pmet_HMR_8743 | mitochondria | - | SDHA or SDHB or SDHC or SDHD | -
(No1) | 3.4897e-06 prot_P31040 [extracellular] + pmet_HMR_8743 [mitochondria] -> FAD [mitochondria] + succinate [mitochondria] | several | - | SDHA | -
(No2) | 3.4897e-06 prot_P21912 [extracellular] + pmet_HMR_8743 [mitochondria] -> FAD [mitochondria] + succinate [mitochondria] | several | - | SDHB | -
(No3) | 3.4897e-06 prot_Q99643 [extracellular] + pmet_HMR_8743 [mitochondria] -> FAD [mitochondria] + succinate [mitochondria] | several | - | SDHC | -
(No4) | 3.4897e-06 prot_O14521 [extracellular] + pmet_HMR_8743 [mitochondria] -> FAD [mitochondria] + succinate [mitochondria] | several | - | SDHD | -
(reversible) (No2) | 1.6633e-06 prot_P21912 [extracellular] + pmet_HMR_8743_REV [mitochondria] -> FADH2 [mitochondria] + fumarate [mitochondria] | several | - | SDHB | -
(reversible) (No3) | 1.6633e-06 prot_Q99643 [extracellular] + pmet_HMR_8743_REV [mitochondria] -> FADH2 [mitochondria] + fumarate [mitochondria] | several | - | SDHC | -
(reversible) (No4) | 1.6633e-06 prot_O14521 [extracellular] + pmet_HMR_8743_REV [mitochondria] -> FADH2 [mitochondria] + fumarate [mitochondria] | several | - | SDHD | -
(No2) | pmet_HMR_4652 [mitochondria] + 3.4897e-06 prot_P21912 [extracellular] -> succinate [mitochondria] + ubiquinone [mitochondria] | several | - | SDHB | -
(No3) | pmet_HMR_4652 [mitochondria] + 3.4897e-06 prot_Q99643 [extracellular] -> succinate [mitochondria] + ubiquinone [mitochondria] | several | - | SDHC | -
(No4) | pmet_HMR_4652 [mitochondria] + 3.4897e-06 prot_O14521 [extracellular] -> succinate [mitochondria] + ubiquinone [mitochondria] | several | - | SDHD | -
(reversible) (No1) | acetyl-CoA [mitochondria] + H2O [mitochondria] + OAA [mitochondria] + 1.6633e-06 prot_O75390 [extracellular] -> citrate [mitochondria] + CoA [mitochondria] | several | - | CS | -
(No1) | citrate [mitochondria] + CoA [mitochondria] + 1.6633e-06 prot_O75390 [extracellular] -> acetyl-CoA [mitochondria] + H2O [mitochondria] + OAA [mitochondria] | several | - | CS | -
(arm) | citrate -> pmet_HMR_4456 | mitochondria | - | ACO2 or ACO1 | -
(No1) | pmet_HMR_4456 [mitochondria] + 5.2411e-05 prot_Q99798 [extracellular] -> isocitrate [mitochondria] | several | - | ACO2 | -
(arm) | isocitrate + NAD+ -> pmet_HMR_3957 | mitochondria | - | IDH3G or IDH3B or IDH3A | -
(No1) | pmet_HMR_3957 [mitochondria] + 9.2593e-06 prot_P51553 [extracellular] -> AKG [mitochondria] + CO2 [mitochondria] + H+ [mitochondria] + NADH [mitochondria] | several | - | IDH3G | -
(arm) | AKG + thiamin-PP -> pmet_HMR_4209 | mitochondria | - | OGDH or DHTKD1 or OGDHL | -
(No1) | 0.00020281 prot_Q02218 [extracellular] + pmet_HMR_4209 [mitochondria] -> 3-carboxy-1-hydroxypropyl-ThPP [mitochondria] + CO2 [mitochondria] | several | - | OGDH | -
(arm) | 3-carboxy-1-hydroxypropyl-ThPP + lipoamide -> pmet_HMR_6413 | mitochondria | - | OGDH or DHTKD1 or OGDHL | -
(No1) | 0.00020281 prot_Q02218 [extracellular] + pmet_HMR_6413 [mitochondria] -> S-succinyldihydrolipoamide [mitochondria] + thiamin-PP [mitochondria] | several | - | OGDH | -
(No1) | CoA [mitochondria] + S-succinyldihydrolipoamide [mitochondria] + 9.4162e-06 prot_P36957 [extracellular] -> dihydrolipoamide [mitochondria] + succinyl-CoA [mitochondria] | several | - | DLST | -
(reversible) (No1) | dihydrolipoamide [mitochondria] + succinyl-CoA [mitochondria] + 0.00042215 prot_P36957 [extracellular] -> CoA [mitochondria] + S-succinyldihydrolipoamide [mitochondria] | several | - | DLST | -
(No2) | 0.00020281 prot_Q96HY7 [extracellular] + pmet_HMR_6413 [mitochondria] -> S-succinyldihydrolipoamide [mitochondria] + thiamin-PP [mitochondria] | several | - | DHTKD1 | -
(No3) | 3.9739e-06 prot_Q9ULD0 [extracellular] + pmet_HMR_6413 [mitochondria] -> S-succinyldihydrolipoamide [mitochondria] + thiamin-PP [mitochondria] | several | - | OGDHL | -
(No2) | 0.00020281 prot_Q96HY7 [extracellular] + pmet_HMR_4209 [mitochondria] -> 3-carboxy-1-hydroxypropyl-ThPP [mitochondria] + CO2 [mitochondria] | several | - | DHTKD1 | -
(No3) | 3.9739e-06 prot_Q9ULD0 [extracellular] + pmet_HMR_4209 [mitochondria] -> 3-carboxy-1-hydroxypropyl-ThPP [mitochondria] + CO2 [mitochondria] | several | - | OGDHL | -
(arm) | AKG + CoA + NAD+ -> pmet_HMR_5297 | mitochondria | - | DLD or OGDH or PDHX or DLST or DHTKD1 or OGDHL | -
(No1) | 4.8393e-07 prot_P09622 [extracellular] + pmet_HMR_5297 [mitochondria] -> CO2 [mitochondria] + H+ [mitochondria] + NADH [mitochondria] + succinyl-CoA [mitochondria] | several | - | DLD | -
(No2) | 0.00020281 prot_Q02218 [extracellular] + pmet_HMR_5297 [mitochondria] -> CO2 [mitochondria] + H+ [mitochondria] + NADH [mitochondria] + succinyl-CoA [mitochondria] | several | - | OGDH | -
(No3) | 4.8393e-07 prot_O00330 [extracellular] + pmet_HMR_5297 [mitochondria] -> CO2 [mitochondria] + H+ [mitochondria] + NADH [mitochondria] + succinyl-CoA [mitochondria] | several | - | PDHX | -
(No4) | 9.4162e-06 prot_P36957 [extracellular] + pmet_HMR_5297 [mitochondria] -> CO2 [mitochondria] + H+ [mitochondria] + NADH [mitochondria] + succinyl-CoA [mitochondria] | several | - | DLST | -
(No5) | 0.00020281 prot_Q96HY7 [extracellular] + pmet_HMR_5297 [mitochondria] -> CO2 [mitochondria] + H+ [mitochondria] + NADH [mitochondria] + succinyl-CoA [mitochondria] | several | - | DHTKD1 | -
(No6) | 3.9739e-06 prot_Q9ULD0 [extracellular] + pmet_HMR_5297 [mitochondria] -> CO2 [mitochondria] + H+ [mitochondria] + NADH [mitochondria] + succinyl-CoA [mitochondria] | several | - | OGDHL | -
(arm) | AKG + lipoamide -> pmet_HMR_6411 | mitochondria | - | OGDH or DHTKD1 or OGDHL | -
(No1) | 0.00020281 prot_Q02218 [extracellular] + pmet_HMR_6411 [mitochondria] -> CO2 [mitochondria] + S-succinyldihydrolipoamide [mitochondria] | several | - | OGDH | -
(No2) | 0.00020281 prot_Q96HY7 [extracellular] + pmet_HMR_6411 [mitochondria] -> CO2 [mitochondria] + S-succinyldihydrolipoamide [mitochondria] | several | - | DHTKD1 | -
(No3) | 3.9739e-06 prot_Q9ULD0 [extracellular] + pmet_HMR_6411 [mitochondria] -> CO2 [mitochondria] + S-succinyldihydrolipoamide [mitochondria] | several | - | OGDHL | -
(No2) | pmet_HMR_3957 [mitochondria] + 9.2593e-06 prot_O43837 [extracellular] -> AKG [mitochondria] + CO2 [mitochondria] + H+ [mitochondria] + NADH [mitochondria] | several | - | IDH3B | -
(No3) | pmet_HMR_3957 [mitochondria] + 9.2593e-06 prot_P50213 [extracellular] -> AKG [mitochondria] + CO2 [mitochondria] + H+ [mitochondria] + NADH [mitochondria] | several | - | IDH3A | -
(arm) | isocitrate + NADP+ -> pmet_HMR_3958 | mitochondria | - | IDH1 or IDH2 | -
(No1) | 4.7646e-06 prot_O75874 [extracellular] + pmet_HMR_3958 [mitochondria] -> AKG [mitochondria] + CO2 [mitochondria] + H+ [mitochondria] + NADPH [mitochondria] | several | - | IDH1 | -
(No2) | 4.7646e-06 prot_P48735 [extracellular] + pmet_HMR_3958 [mitochondria] -> AKG [mitochondria] + CO2 [mitochondria] + H+ [mitochondria] + NADPH [mitochondria] | several | - | IDH2 | -
(reversible) (arm) | isocitrate -> pmet_HMR_4456_REV | mitochondria | - | ACO2 or ACO1 | -
(reversible) (No1) | 0.00025253 prot_Q99798 [extracellular] + pmet_HMR_4456_REV [mitochondria] -> citrate [mitochondria] | several | - | ACO2 | -
(No1) | citrate [mitochondria] + 1.7253e-06 prot_Q8N0X4 [extracellular] -> acetate [mitochondria] + OAA [mitochondria] | several | - | CLYBL | -
(reversible) (arm) | citrate -> pmet_HMR_4458_REV | mitochondria | - | ACO2 or ACO1 | -
(reversible) (No1) | 5.2411e-05 prot_Q99798 [extracellular] + pmet_HMR_4458_REV [mitochondria] -> cis-aconitate [mitochondria] + H2O [mitochondria] | several | - | ACO2 | -
(arm) | cis-aconitate + H2O -> pmet_HMR_4458 | mitochondria | - | ACO2 or ACO1 | -
(No1) | 8.4175e-05 prot_Q99798 [extracellular] + pmet_HMR_4458 [mitochondria] -> citrate [mitochondria] | several | - | ACO2 | -
(No2) | 8.4175e-05 prot_P21399 [extracellular] + pmet_HMR_4458 [mitochondria] -> citrate [mitochondria] | several | - | ACO1 | -
(arm) | cis-aconitate + H2O -> pmet_HMR_4589 | mitochondria | - | ACO2 or ACO1 | -
(No1) | 8.4175e-05 prot_Q99798 [extracellular] + pmet_HMR_4589 [mitochondria] -> isocitrate [mitochondria] | several | - | ACO2 | -
(reversible) (arm) | isocitrate + NADP+ -> pmet_HMR_4586_REV | mitochondria | - | IDH1 or IDH2 | -
(reversible) (No1) | 4.7646e-06 prot_O75874 [extracellular] + pmet_HMR_4586_REV [mitochondria] -> H+ [mitochondria] + NADPH [mitochondria] + oxalosuccinate [mitochondria] | several | - | IDH1 | -
(arm) | oxalosuccinate -> pmet_HMR_4112 | mitochondria | - | IDH1 or IDH2 | -
(No1) | 4.7646e-06 prot_O75874 [extracellular] + pmet_HMR_4112 [mitochondria] -> AKG [mitochondria] + CO2 [mitochondria] | several | - | IDH1 | -
(No2) | 4.7646e-06 prot_P48735 [extracellular] + pmet_HMR_4112 [mitochondria] -> AKG [mitochondria] + CO2 [mitochondria] | several | - | IDH2 | -
(arm) | H+ + NADPH + oxalosuccinate -> pmet_HMR_4586 | mitochondria | - | IDH1 or IDH2 | -
(No1) | 4.7646e-06 prot_O75874 [extracellular] + pmet_HMR_4586 [mitochondria] -> isocitrate [mitochondria] + NADP+ [mitochondria] | several | - | IDH1 | -
(reversible) (arm) | isocitrate + NAD+ -> pmet_HMR_4588_REV | mitochondria | - | IDH1 or IDH2 | -
(reversible) (No1) | 4.7646e-06 prot_O75874 [extracellular] + pmet_HMR_4588_REV [mitochondria] -> H+ [mitochondria] + NADH [mitochondria] + oxalosuccinate [mitochondria] | several | - | IDH1 | -
(arm) | H+ + NADH + oxalosuccinate -> pmet_HMR_4588 | mitochondria | - | IDH1 or IDH2 | -
(No1) | 4.7646e-06 prot_O75874 [extracellular] + pmet_HMR_4588 [mitochondria] -> isocitrate [mitochondria] + NAD+ [mitochondria] | several | - | IDH1 | -
(reversible) (arm) | isocitrate -> pmet_HMR_4589_REV | mitochondria | - | ACO2 or ACO1 | -
(reversible) (No1) | 0.00025253 prot_Q99798 [extracellular] + pmet_HMR_4589_REV [mitochondria] -> cis-aconitate [mitochondria] + H2O [mitochondria] | several | - | ACO2 | -
(reversible) (No2) | 0.00025253 prot_P21399 [extracellular] + pmet_HMR_4589_REV [mitochondria] -> cis-aconitate [mitochondria] + H2O [mitochondria] | several | - | ACO1 | -
(No2) | 4.7646e-06 prot_P48735 [extracellular] + pmet_HMR_4588 [mitochondria] -> isocitrate [mitochondria] + NAD+ [mitochondria] | several | - | IDH2 | -
(reversible) (No2) | 4.7646e-06 prot_P48735 [extracellular] + pmet_HMR_4588_REV [mitochondria] -> H+ [mitochondria] + NADH [mitochondria] + oxalosuccinate [mitochondria] | several | - | IDH2 | -
(No2) | 4.7646e-06 prot_P48735 [extracellular] + pmet_HMR_4586 [mitochondria] -> isocitrate [mitochondria] + NADP+ [mitochondria] | several | - | IDH2 | -
(reversible) (No2) | 4.7646e-06 prot_P48735 [extracellular] + pmet_HMR_4586_REV [mitochondria] -> H+ [mitochondria] + NADPH [mitochondria] + oxalosuccinate [mitochondria] | several | - | IDH2 | -
(No2) | 8.4175e-05 prot_P21399 [extracellular] + pmet_HMR_4589 [mitochondria] -> isocitrate [mitochondria] | several | - | ACO1 | -
(reversible) (No2) | 5.2411e-05 prot_P21399 [extracellular] + pmet_HMR_4458_REV [mitochondria] -> cis-aconitate [mitochondria] + H2O [mitochondria] | several | - | ACO1 | -
(reversible) (No2) | 0.00025253 prot_P21399 [extracellular] + pmet_HMR_4456_REV [mitochondria] -> citrate [mitochondria] | several | - | ACO1 | -
(No2) | 5.2411e-05 prot_P21399 [extracellular] + pmet_HMR_4456 [mitochondria] -> isocitrate [mitochondria] | several | - | ACO1 | -
(reversible) (No2) | 1.6633e-06 prot_P21912 [extracellular] + pmet_HMR_4652_REV [mitochondria] -> fumarate [mitochondria] + ubiquinol [mitochondria] | several | - | SDHB | -
(reversible) (No3) | 1.6633e-06 prot_Q99643 [extracellular] + pmet_HMR_4652_REV [mitochondria] -> fumarate [mitochondria] + ubiquinol [mitochondria] | several | - | SDHC | -
(reversible) (No4) | 1.6633e-06 prot_O14521 [extracellular] + pmet_HMR_4652_REV [mitochondria] -> fumarate [mitochondria] + ubiquinol [mitochondria] | several | - | SDHD | -
(reversible) (No2) | 1.382e-06 prot_Q9P2R7 [extracellular] + pmet_HMR_4147_REV [mitochondria] -> CoA [mitochondria] + GTP [mitochondria] + succinate [mitochondria] | several | - | SUCLA2 | -
(reversible) (No3) | 1.382e-06 prot_P53597 [extracellular] + pmet_HMR_4147_REV [mitochondria] -> CoA [mitochondria] + GTP [mitochondria] + succinate [mitochondria] | several | - | SUCLG1 | -
(reversible) (No4) | 1.6947e-05 prot_Q96I99 [extracellular] + pmet_HMR_4147_REV [mitochondria] -> CoA [mitochondria] + GTP [mitochondria] + succinate [mitochondria] | several | - | SUCLG2 | -
(reversible) (No2) | 3.9179e-06 prot_P53597 [extracellular] + pmet_HMR_4152_REV [mitochondria] -> ADP [mitochondria] + Pi [mitochondria] + succinyl-CoA [mitochondria] | several | - | SUCLG1 | -
(reversible) (No3) | 1.6947e-05 prot_Q96I99 [extracellular] + pmet_HMR_4152_REV [mitochondria] -> ADP [mitochondria] + Pi [mitochondria] + succinyl-CoA [mitochondria] | several | - | SUCLG2 | -
(No2) | 1.382e-06 prot_P53597 [extracellular] + pmet_HMR_4152 [mitochondria] -> ATP [mitochondria] + CoA [mitochondria] + succinate [mitochondria] | several | - | SUCLG1 | -
(No3) | 1.6947e-05 prot_Q96I99 [extracellular] + pmet_HMR_4152 [mitochondria] -> ATP [mitochondria] + CoA [mitochondria] + succinate [mitochondria] | several | - | SUCLG2 | -
(No2) | 3.9179e-06 prot_Q9P2R7 [extracellular] + pmet_HMR_4147 [mitochondria] -> GDP [mitochondria] + Pi [mitochondria] + succinyl-CoA [mitochondria] | several | - | SUCLA2 | -
(No3) | 3.9179e-06 prot_P53597 [extracellular] + pmet_HMR_4147 [mitochondria] -> GDP [mitochondria] + Pi [mitochondria] + succinyl-CoA [mitochondria] | several | - | SUCLG1 | -
(No4) | 1.6947e-05 prot_Q96I99 [extracellular] + pmet_HMR_4147 [mitochondria] -> GDP [mitochondria] + Pi [mitochondria] + succinyl-CoA [mitochondria] | several | - | SUCLG2 | -
(arm) | oxalosuccinate -> pmet_HMR_4111 | cytosol | - | IDH1 or IDH2 | -
(No1) | 4.7646e-06 prot_O75874 [extracellular] + pmet_HMR_4111 [cytosol] -> AKG [cytosol] + CO2 [cytosol] | several | - | IDH1 | -
(No2) | 4.7646e-06 prot_P48735 [extracellular] + pmet_HMR_4111 [cytosol] -> AKG [cytosol] + CO2 [cytosol] | several | - | IDH2 | -
(arm) | oxalosuccinate -> pmet_HMR_4113 | peroxisome | - | IDH1 or IDH2 | -
(No1) | 4.7646e-06 prot_O75874 [extracellular] + pmet_HMR_4113 [peroxisome] -> AKG [peroxisome] + CO2 [peroxisome] | several | - | IDH1 | -
(No2) | 4.7646e-06 prot_P48735 [extracellular] + pmet_HMR_4113 [peroxisome] -> AKG [peroxisome] + CO2 [peroxisome] | several | - | IDH2 | -
(No1) | H+ [cytosol] + NADH [cytosol] + OAA [cytosol] + 3.5251e-08 prot_P40925 [extracellular] -> malate [cytosol] + NAD+ [cytosol] | several | - | MDH1 | -
(reversible) (No1) | malate [cytosol] + NAD+ [cytosol] + 1.1111e-06 prot_P40925 [extracellular] -> H+ [cytosol] + NADH [cytosol] + OAA [cytosol] | several | - | MDH1 | -
(reversible) (No1) | malate [cytosol] + 5.144e-07 prot_P07954 [extracellular] -> fumarate [cytosol] + H2O [cytosol] | several | - | FH | -
(No1) | fumarate [cytosol] + H2O [cytosol] + 1.3603e-06 prot_P07954 [extracellular] -> malate [cytosol] | several | - | FH | -
(No1) | ATP [cytosol] + citrate [cytosol] + CoA [cytosol] + 1.7361e-05 prot_P53396 [extracellular] -> acetyl-CoA [cytosol] + ADP [cytosol] + OAA [cytosol] + Pi [cytosol] | several | - | ACLY | -
(arm) | citrate -> pmet_HMR_4454 | cytosol | - | ACO1 or IREB2 | -
(No1) | pmet_HMR_4454 [cytosol] + 5.2411e-05 prot_P21399 [extracellular] -> isocitrate [cytosol] | several | - | ACO1 | -
(reversible) (arm) | isocitrate -> pmet_HMR_4454_REV | cytosol | - | ACO1 or IREB2 | -
(reversible) (No1) | 0.00025253 prot_P21399 [extracellular] + pmet_HMR_4454_REV [cytosol] -> citrate [cytosol] | several | - | ACO1 | -
(reversible) (No2) | 0.00025253 prot_P48200 [extracellular] + pmet_HMR_4454_REV [cytosol] -> citrate [cytosol] | several | - | IREB2 | -
(reversible) (arm) | isocitrate + NADP+ -> pmet_HMR_4585_REV | cytosol | - | IDH1 or IDH2 | -
(reversible) (No1) | 4.7646e-06 prot_O75874 [extracellular] + pmet_HMR_4585_REV [cytosol] -> H+ [cytosol] + NADPH [cytosol] + oxalosuccinate [cytosol] | several | - | IDH1 | -
(arm) | H+ + NADPH + oxalosuccinate -> pmet_HMR_4585 | cytosol | - | IDH1 or IDH2 | -
(No1) | 4.7646e-06 prot_O75874 [extracellular] + pmet_HMR_4585 [cytosol] -> isocitrate [cytosol] + NADP+ [cytosol] | several | - | IDH1 | -
(No2) | 4.7646e-06 prot_P48735 [extracellular] + pmet_HMR_4585 [cytosol] -> isocitrate [cytosol] + NADP+ [cytosol] | several | - | IDH2 | -
(reversible) (No2) | 4.7646e-06 prot_P48735 [extracellular] + pmet_HMR_4585_REV [cytosol] -> H+ [cytosol] + NADPH [cytosol] + oxalosuccinate [cytosol] | several | - | IDH2 | -
(No2) | pmet_HMR_4454 [cytosol] + 5.2411e-05 prot_P48200 [extracellular] -> isocitrate [cytosol] | several | - | IREB2 | -
(arm) | H+ + NADPH + oxalosuccinate -> pmet_HMR_4587 | peroxisome | - | IDH1 or IDH2 | -
(No1) | 4.7646e-06 prot_O75874 [extracellular] + pmet_HMR_4587 [peroxisome] -> isocitrate [peroxisome] + NADP+ [peroxisome] | several | - | IDH1 | -
(reversible) (arm) | isocitrate + NADP+ -> pmet_HMR_4587_REV | peroxisome | - | IDH1 or IDH2 | -
(reversible) (No1) | 4.7646e-06 prot_O75874 [extracellular] + pmet_HMR_4587_REV [peroxisome] -> H+ [peroxisome] + NADPH [peroxisome] + oxalosuccinate [peroxisome] | several | - | IDH1 | -
(reversible) (No2) | 4.7646e-06 prot_P48735 [extracellular] + pmet_HMR_4587_REV [peroxisome] -> H+ [peroxisome] + NADPH [peroxisome] + oxalosuccinate [peroxisome] | several | - | IDH2 | -
(No2) | 4.7646e-06 prot_P48735 [extracellular] + pmet_HMR_4587 [peroxisome] -> isocitrate [peroxisome] + NADP+ [peroxisome] | several | - | IDH2 | -

Genes: IDH1, IDH2, OXCT1, IDH3G, IDH3B, IDH3A, MDH1, MDH2, CS, KANK1, SUCLA2, SUCLG1, SUCLG2, ACLY, OGDH, DHTKD1, OGDHL, FH, ACO1, IREB2, ACO2, GRHPR, SDHA, SDHB, SDHC, SDHD, CLYBL, DLD, PDHX, DLST, KHK, ALDOC, ALDOA, ALDH3B1, ALDH3A2, ALDH3A1, ALDH9A1, ALDH7A1, ALDH2, ALDH1B1, LDHB, UEVLD, LDHD

Subsystem: Tricarboxylic acid cycle and glyoxylate/dicarboxylate metabolism